One subsystem of AGORA2 Enterococcus faecalis B15725, a genome-scale metabolic model of Enterococcus faecalis B15725, version 2.01: 11 reactions and 14 genes.

1. 3-deoxy-D-arabino-heptulosonate 7-phosphate synthetase, EC 4.1.2.15
   D-Erythrose 4-phosphate + H2O + Phosphoenolpyruvate -> 2-Dehydro-3-deoxy-D-arabino-heptonate 7-phosphate + phosphate  (cytosol)
   Genes: Q93_RS14045 and unknown genes

2. 3-dehydroquinate synthase, EC 4.2.3.4
   2-Dehydro-3-deoxy-D-arabino-heptonate 7-phosphate -> 3-Dehydroquinate + phosphate  (cytosol)
   Genes: Q93_RS14050

3. 3-dehydroquinate dehydratase, irreversible, EC 4.2.1.10
   3-Dehydroquinate -> 3-Dehydroshikimate + H2O  (cytosol)
   Genes: Q93_RS14845

4. shikimate dehydrogenase, EC 1.1.1.25
   3-Dehydroshikimate + H+ + NADPH <-> NADP+ + Shikimate  (cytosol)
   Genes: Q93_RS14040

5. shikimate kinase, EC 2.7.1.71
   ATP + Shikimate -> ADP + H+ + Shikimate 5-phosphate  (cytosol)
   Genes: 1151186.3.1236_1.peg

6. 3-phosphoshikimate 1-carboxyvinyltransferase, EC 2.5.1.19
   Phosphoenolpyruvate + Shikimate 5-phosphate <-> 5-O-(1-Carboxyvinyl)-3-phosphoshikimate + phosphate  (cytosol)
   Genes: 1151186.3.1235.peg

7. chorismate synthase, EC 4.2.3.5
   5-O-(1-Carboxyvinyl)-3-phosphoshikimate -> chorismate + phosphate  (cytosol)
   Genes: 1151186.3.1233.peg

8. chorismate mutase, EC 5.4.99.5
   chorismate -> Prephenate  (cytosol)
   Genes: 1151186.3.2437_10.peg or 1151186.3.2484_10.peg or 1151186.3.744_10.peg

9. L-arogenate:2-oxoglutarate aminotransferase, EC 2.6.1.57
   L-Arogenate + Oxaloacetate <-> L-aspartate + Prephenate  (cytosol)
   Genes: 1151186.3.1611_21.peg or 1151186.3.2582_21.peg or 1151186.3.485_21.peg

10. prephenate dehydratase, EC 4.2.1.51
   H+ + Prephenate -> CO2 + H2O + keto-phenylpyruvate  (cytosol)
   Genes: 1151186.3.1237_13.peg

11. Phenylalanine Transaminase, EC 2.6.1.1, 2.6.1.42, 2.6.1.5, 2.6.1.57, 2.6.1.58, 2.6.1.9
   2-Oxoglutarate + L-phenylalanine <-> L-glutamate + keto-phenylpyruvate  (cytosol)
   Genes: 1151186.3.1611_21.peg or 1151186.3.2582_21.peg or 1151186.3.485_21.peg

Subsystem: Phenylalanine metabolism